all_models_refined (auz107/DS_Lab): Quinone Biosynthesis Menaquinone
Organism: Pseudomonas aeruginosa
4 reactions and 11 genes.

reaction | equation | compartment | EC | gene rule | PMID
AMMQT8_2: S-adenosylmethione:2-demethylmenaquinone methyltransferase | 2-Demethylmenaquinone 8 + S-Adenosyl-L-methionine → S-Adenosyl-L-homocysteine + H+ + Menaquinone 8 | cytosol | - | PA1772 | -
ICHORSi: Isochorismate Synthase | Chorismate → Isochorismate | cytosol | - | pchA [PA4231] | -
SUCBZL: o-succinylbenzoate-CoA ligase | ATP + CoA + o-Succinylbenzoate → AMP + Diphosphate + O-Succinylbenzoyl-CoA | cytosol | 6.2.1.26 | (PA1617 or PA3924 or PA1215 or PA3860 or PA2557 or PA4198) or fadD1 [PA3299] or fadD2 [PA3300] | -
NPHS: naphthoate synthase | O-Succinylbenzoyl-CoA → CoA + 1,4-Dihydroxy-2-naphthoate | cytosol | 4.1.3.36 | liuC [PA2013] | -

Genes: PA1772, pchA, liuC, PA1617, PA3924, PA1215, PA3860, PA2557, PA4198, fadD1, fadD2